One subsystem of modelBMS (matthiaskoenig/cyfluxviz-toolbox), a genome-scale metabolic model of Escherichia coli str. K-12 substr. MG1655: 44 reactions and 39 genes.

1. acetylornithine deacetylase, EC 3.5.1.14, 3.5.1.16
   H2O + N2-Acetyl-L-ornithine -> Acetate + Ornithine  (cytoplasm)
   Genes: argE [b3957]

2. ornithine carbamoyltransferase, EC 2.1.3.3
   Ornithine + Carbamoyl phosphate <-> H+ + Phosphate + L-Citrulline  (cytoplasm)
   Genes: (argI [b4254]) or (argF [b0273])

3. argininosuccinate synthase, EC 6.3.4.5
   ATP + L-Aspartate + L-Citrulline -> H+ + AMP + Diphosphate + N(omega)-(L-Arginino)succinate  (cytoplasm)
   Genes: argG [b3172]

4. argininosuccinate lyase, EC 4.3.2.1
   N(omega)-(L-Arginino)succinate <-> Fumarate + L-Arginine  (cytoplasm)
   Genes: argH [b3960]

5. arginine decarboxylase, EC 4.1.1.19
   H+ + L-Arginine -> CO2 + Agmatine  (cytoplasm)
   Genes: adiA [b4117]

6. agmatinase, EC 3.5.3.11
   H2O + Agmatine -> Putrescine + Urea  (cytoplasm)
   Genes: speB [b2937]

7. Putrescine Transaminase, EC 2.6.1.29, 2.6.1.82
   2-Oxoglutarate + Putrescine -> L-Glutamate + 4-Aminobutanal  (cytoplasm)
   Genes: patA [b3073]

8. Aminobutyraldehyde dehydrogenase, EC 1.2.1.-, 1.2.1.19, 1.2.1.3
   H2O + NAD+ + 4-Aminobutanal -> 2 H+ + NADH + 4-Aminobutanoate  (cytoplasm)
   Genes: patD [b1444]

9. 4-aminobutyrate transaminase, EC 2.6.1.19
   4-Aminobutanoate + 2-Oxoglutarate -> L-Glutamate + Succinic semialdehyde  (cytoplasm)
   Genes: (gabT [b2662]) or (puuE [b1302])

10. N-acetylglutamate synthase, EC 2.3.1.1
   L-Glutamate + Acetyl-CoA -> H+ + CoA + N-Acetyl-L-glutamate  (cytoplasm)
   Genes: argA [b2818]

11. acetylglutamate kinase, EC 2.7.2.8
   ATP + N-Acetyl-L-glutamate -> ADP + N-Acetyl-L-glutamyl 5-phosphate  (cytoplasm)
   Genes: argB [b3959]

12. N-acetyl-g-glutamyl-phosphate reductase, EC 1.2.1.38
   Phosphate + NADP+ + N-Acetyl-L-glutamate 5-semialdehyde <-> H+ + NADPH + N-Acetyl-L-glutamyl 5-phosphate  (cytoplasm)
   Genes: argC [b3958]

13. acetylornithine transaminase, EC 2.6.1.11
   2-Oxoglutarate + N2-Acetyl-L-ornithine <-> L-Glutamate + N-Acetyl-L-glutamate 5-semialdehyde  (cytoplasm)
   Genes: (astC [b1748]) or (argD [b3359])

14. N-acetylornithine deacetylase
   H2O + N-Acetyl-L-glutamate 5-semialdehyde -> Acetate + L-Glutamate 5-semialdehyde  (cytoplasm)
   Genes: argE [b3957]

15. L-glutamate 5-semialdehyde dehydratase (spontaneous)
   L-Glutamate 5-semialdehyde -> H2O + H+ + 1-Pyrroline-5-carboxylate  (cytoplasm)
   Genes: none (spontaneous)

16. 1-pyrroline-5-carboxylate dehydrogenase, EC 1.2.1.88, 1.5.1.12
   2 H2O + NAD+ + 1-Pyrroline-5-carboxylate -> H+ + NADH + L-Glutamate  (cytoplasm)
   Genes: putA [b1014]

17. glutamate 5-kinase, EC 2.7.2.11
   ATP + L-Glutamate -> ADP + L-Glutamate 5-phosphate  (cytoplasm)
   Genes: proB [b0242]

18. glutamate-5-semialdehyde dehydrogenase, EC 1.2.1.41
   H+ + NADPH + L-Glutamate 5-phosphate -> Phosphate + NADP+ + L-Glutamate 5-semialdehyde  (cytoplasm)
   Genes: proA [b0243]

19. 2-keto-4-methylthiobutyrate transamination, EC 2.6.1.5, 2.6.1.57
   L-Glutamate + 2-keto-4-methylthiobutyrate -> 2-Oxoglutarate + L-Methionine  (cytoplasm)

20. Succinylornithine transaminase, EC 2.6.1.81
   2-Oxoglutarate + N2-Succinyl-L-ornithine -> L-Glutamate + N2-Succinyl-L-glutamate 5-semialdehyde  (cytoplasm)
   Genes: astC [b1748]

21. Succinylglutamic semialdehyde dehydrogenase, EC 1.2.1.71
   H2O + NAD+ + N2-Succinyl-L-glutamate 5-semialdehyde -> 2 H+ + NADH + N2-Succinyl-L-glutamate  (cytoplasm)
   Genes: astD [b1746]

22. Succinylglutamate desuccinylase, EC 3.5.1.96
   H2O + N2-Succinyl-L-glutamate -> L-Glutamate + Succinate  (cytoplasm)
   Genes: astE [b1744]

23. pyrroline-5-carboxylate reductase, EC 1.5.1.2
   2 H+ + NADPH + 1-Pyrroline-5-carboxylate -> NADP+ + L-Proline  (cytoplasm)
   Genes: proC [b0386]

24. Proline dehydrogenase, EC 1.5.-.-, 1.5.99.8
   FAD + L-Proline -> H+ + FADH2 + 1-Pyrroline-5-carboxylate  (cytoplasm)
   Genes: putA [b1014]

25. succinate-semialdehyde dehydrogenase (NAD), EC 1.2.1.16, 1.2.1.24
   H2O + NAD+ + Succinic semialdehyde -> 2 H+ + NADH + Succinate  (cytoplasm)

26. succinate-semialdehyde dehydrogenase (NADP), EC 1.2.1.16, 1.2.1.79
   H2O + NADP+ + Succinic semialdehyde -> 2 H+ + NADPH + Succinate  (cytoplasm)
   Genes: gabD [b2661]

27. spermidine synthase, EC 2.5.1.16
   S-Adenosylmethioninamine + Putrescine -> H+ + Spermidine + 5-Methylthioadenosine  (cytoplasm)
   Genes: speE [b0121]

28. methylthioadenosine nucleosidase, EC 3.2.2.16, 3.2.2.9
   H2O + 5-Methylthioadenosine -> Adenine + 5-Methylthio-D-ribose  (cytoplasm)
   Genes: mtn [b0159]

29. 5-methylthioribose kinase, EC 2.7.1.100
   ATP + 5-Methylthio-D-ribose -> ADP + H+ + 5-Methylthio-5-deoxy-D-ribose 1-phosphate  (cytoplasm)

30. 5-methylthioribose-1-phosphate isomerase, EC 5.3.1.23
   5-Methylthio-5-deoxy-D-ribose 1-phosphate <-> 5-Methylthio-5-deoxy-D-ribulose 1-phosphate  (cytoplasm)

31. 5-Methylthio-5-deoxy-D-ribulose 1-phosphate dehydratase, EC 4.2.1.109
   5-Methylthio-5-deoxy-D-ribulose 1-phosphate -> H2O + 2,3-diketo-5-methylthio-1-phosphopentane  (cytoplasm)

32. 2,3-diketo-5-methylthio-1-phosphopentane degradation reaction
   H2O + O2 + 2,3-diketo-5-methylthio-1-phosphopentane -> 2 H+ + Phosphate + Formate + 2-keto-4-methylthiobutyrate  (cytoplasm)

33. 2,3-diketo-5-methylthio-1-phosphopentane degradation reaction
   3 H2O + 2 NAD+ + 2,3-diketo-5-methylthio-1-phosphopentane -> 4 H+ + Phosphate + 2 NADH + Formate + 2-keto-4-methylthiobutyrate  (cytoplasm)

34. Glutathionylspermidine synthetase, EC 6.3.1.8, 6.3.1.9
   ATP + Reduced glutathione + Spermidine -> ADP + H+ + Phosphate + Glutathionylspermidine  (cytoplasm)
   Genes: gss [b2988]

35. Glutathionylspermidine amidase, EC 3.5.1.-, 3.5.1.78
   H2O + Glutathionylspermidine -> Reduced glutathione + Spermidine  (cytoplasm)
   Genes: gss [b2988]

36. Spermidine acetyltransferase, EC 2.3.1.57
   Acetyl-CoA + Spermidine -> H+ + CoA + N1-Acetylspermidine  (cytoplasm)
   Genes: speG [b1584]

37. Spermidine acetyltransferase (N8), EC 2.3.1.57, 2.6.1.29
   Acetyl-CoA + Spermidine -> H+ + CoA + N8-Acetylspermidine  (cytoplasm)
   Genes: speG [b1584]

38. Arginine succinyltransferase, EC 2.3.1.109
   Succinyl-CoA + L-Arginine -> H+ + CoA + N2-Succinyl-L-arginine  (cytoplasm)
   Genes: astA [b1747]

39. Succinylarginine dihydrolase, EC 3.5.3.23
   2 H2O + 2 H+ + N2-Succinyl-L-arginine -> CO2 + 2 Ammonium + N2-Succinyl-L-ornithine  (cytoplasm)
   Genes: astB [b1745]

40. Ornithine Decarboxylase, EC 4.1.1.17
   H+ + Ornithine -> CO2 + Putrescine  (cytoplasm)
   Genes: (speC [b2965]) or (speF [b0693])

41. adenosylmethionine decarboxylase, EC 4.1.1.50
   H+ + S-Adenosyl-L-methionine -> CO2 + S-Adenosylmethioninamine  (cytoplasm)
   Genes: speD [b0120]

42. aminopeptidase (pro-gly)
   H2O + L-Prolinylglycine -> Glycine + L-Proline  (cytoplasm)
   Genes: (pepN [b0932]) or (pepB [b2523]) or (pepD [b0237]) or (pepA [b4260])

43. arginine decarboxylase, EC 4.1.1.19
   H+ + L-Arginine -> Agmatine + CO2  (periplasm)
   Genes: speA [b2938]

44. carbamoyl-phosphate synthase (glutamine-hydrolysing), EC 6.3.5.5
   2 ATP + H2O + Bicarbonate + L-Glutamine -> 2 ADP + 2 H+ + Phosphate + L-Glutamate + Carbamoyl phosphate  (cytoplasm)
   Genes: carA [b0032] and carB [b0033]

Genes: gabT, puuE, patD, argB, argA, argE, astC, argD, speD, speB, argC, pepN, pepB, pepD, pepA, adiA, speA, argH, argG, astA, carA, carB, proA, proB, gss, mtn, argI, argF, speC, speF, putA, proC, patA, astB, astE, astD, speG, speE, gabD

Subsystem: Arginine and Proline Metabolism